Peptide metabolism in Corynebacterium aurimucosum ATCC 700975
Subsystem of AGORA 1.03 Corynebacterium aurimucosum ATCC 700975, a genome-scale metabolic model of Corynebacterium aurimucosum ATCC 700975. It holds 18 reactions and 6 genes.

reaction | equation | compartment | EC | gene rule | PMID
Hydrolysis of L-alanyl-L-aspartate | L-alanyl-L-aspartate + Water <=> L-alanine + L-aspartate(1-) | cytosol | - | (g.2212.peg.1326 or g.2212.peg.684) or g.2212.peg.957 or g.2212.peg.595 or (g.2212.peg.1687 or g.2212.peg.1422) | -
Hydrolysis of L-alanyl-L-glutamine | L-alanyl-L-glutamine + Water <=> L-alanine + L-glutamine | cytosol | - | (g.2212.peg.684 or g.2212.peg.1326) or g.2212.peg.957 or g.2212.peg.595 or (g.2212.peg.1687 or g.2212.peg.1422) | -
Hydrolysis of L-alanyl-L-glutamate | L-alanyl-L-glutamate + Water <=> L-alanine + L-glutamate(1-) | cytosol | - | (g.2212.peg.1326 or g.2212.peg.684) or g.2212.peg.957 or g.2212.peg.595 or (g.2212.peg.1687 or g.2212.peg.1422) | -
Hydrolysis of L-alanylglycine | L-alanylglycine + Water <=> L-alanine + Glycine | cytosol | - | (g.2212.peg.684 or g.2212.peg.1326) or g.2212.peg.957 or g.2212.peg.595 or (g.2212.peg.1687 or g.2212.peg.1422) | -
Hydrolysis of L-alanyl-L-histidine | L-alanyl-L-histidine + Water <=> L-alanine + L-histidine | cytosol | - | (g.2212.peg.684 or g.2212.peg.1326) or g.2212.peg.957 or g.2212.peg.595 or (g.2212.peg.1687 or g.2212.peg.1422) | -
Hydrolysis of L-alanyl-L-leucine | L-alanyl-L-leucine + Water <=> L-alanine + L-leucine | cytosol | - | (g.2212.peg.1326 or g.2212.peg.684) or g.2212.peg.957 or g.2212.peg.595 or (g.2212.peg.1422 or g.2212.peg.1687) | -
Hydrolysis of L-alanyl-L-threonine | L-alanyl-L-threonine + Water <=> L-alanine + L-threonine | cytosol | - | (g.2212.peg.1326 or g.2212.peg.684) or g.2212.peg.957 or g.2212.peg.595 or (g.2212.peg.1422 or g.2212.peg.1687) | -
Hydrolysis of L-methionyl-L-alanine | Water + L-methionyl-L-alanine <=> L-alanine + L-methionine | cytosol | - | (g.2212.peg.1326 or g.2212.peg.684) or g.2212.peg.957 or g.2212.peg.595 or (g.2212.peg.1687 or g.2212.peg.1422) | -
Hydrolysis of Glycyl-L-methionine | Glycyl-L-methionine + Water <=> Glycine + L-methionine | cytosol | - | (g.2212.peg.684 or g.2212.peg.1326) or g.2212.peg.957 or g.2212.peg.595 or (g.2212.peg.1687 or g.2212.peg.1422) | -
Hydrolysis of Glycyl-L-asparagine | Glycyl-L-asparagine + Water <=> L-asparagine + Glycine | cytosol | - | (g.2212.peg.684 or g.2212.peg.1326) or g.2212.peg.957 or g.2212.peg.595 or (g.2212.peg.1687 or g.2212.peg.1422) | -
Hydrolysis of Glycyl-L-aspartate | Glycyl-L-aspartate + Water <=> L-aspartate(1-) + Glycine | cytosol | - | (g.2212.peg.684 or g.2212.peg.1326) or g.2212.peg.957 or g.2212.peg.595 or (g.2212.peg.1687 or g.2212.peg.1422) | -
Hydrolysis of Glycyl-L-glutamine | Glycyl-L-glutamine + Water <=> L-glutamine + Glycine | cytosol | - | (g.2212.peg.1326 or g.2212.peg.684) or g.2212.peg.957 or g.2212.peg.595 or (g.2212.peg.1422 or g.2212.peg.1687) | -
Hydrolysis of Glycyl-L-glutamate | Glycyl-L-glutamate + Water <=> L-glutamate(1-) + Glycine | cytosol | - | (g.2212.peg.1326 or g.2212.peg.684) or g.2212.peg.957 or g.2212.peg.595 or (g.2212.peg.1422 or g.2212.peg.1687) | -
Hydrolysis of Glycylleucine | Glycylleucine + Water <=> Glycine + L-leucine | cytosol | 3.4.11.2 | (g.2212.peg.684 or g.2212.peg.1326) or g.2212.peg.957 or g.2212.peg.595 or (g.2212.peg.1687 or g.2212.peg.1422) | -
Hydrolysis of Glycylphenylalanine | Glycylphenylalanine + Water <=> Glycine + L-phenylalanine | cytosol | 3.4.11.2, 3.4.13 | (g.2212.peg.1326 or g.2212.peg.684) or g.2212.peg.957 or g.2212.peg.595 or (g.2212.peg.1687 or g.2212.peg.1422) | -
Hydrolysis of Prolylglycine | Glycylproline + Water <=> Glycine + L-proline | cytosol | 3.4.13.18 | (g.2212.peg.684 or g.2212.peg.1326) or g.2212.peg.957 or g.2212.peg.595 or (g.2212.peg.1687 or g.2212.peg.1422) | -
Hydrolysis of Glycyl-L-tyrosine | Glycyl-L-tyrosine + Water <=> Glycine + L-tyrosine | cytosol | - | (g.2212.peg.684 or g.2212.peg.1326) or g.2212.peg.957 or g.2212.peg.595 or (g.2212.peg.1422 or g.2212.peg.1687) | -
Gly-Cys aminopeptidase | Gly-Cys + Water => L-cysteine + Glycine | cytosol | - | (g.2212.peg.1326 or g.2212.peg.684) or g.2212.peg.957 or g.2212.peg.595 or (g.2212.peg.1422 or g.2212.peg.1687) | -

Genes: g.2212.peg.1326, g.2212.peg.684, g.2212.peg.957, g.2212.peg.595, g.2212.peg.1687, g.2212.peg.1422